# Folate transport and metabolism - Salmonella enterica subsp. enterica serovar Typhimurium D23580
KEGG pathway sev04981
Organism: Salmonella enterica subsp. enterica serovar Typhimurium D23580 (Prokaryotes > Bacteria > Enterobacteria > Salmonella)
Genes are placed on KEGG's reference pathway by orthology. The organism may not use every step.
Only part of this genome's gene assignments is listed here.
Class: Organismal Systems > Digestive system

Genes:
STMMW_00921: dihydrofolate reductase type I [K00287; EC 1.5.1.3]
STMMW_41371: B12-dependent homocysteine-N5-methyltetrahydrofolate transmethylase [K00548; EC 2.1.1.13]
STMMW_29621: TS [K00560; EC 2.1.1.45]
STMMW_25721: SHMT [K00600; EC 2.1.2.1]
STMMW_30211: conserved hypothetical protein [K01934; EC 6.3.3.2]
